Mus musculus (SchroederLabWSU/ecMMU1868-TPS): Fatty acid synthesis (part 2 of 8)
Organism: Mus musculus
1091 reactions and 60 genes.

193. Stearoyl Coenzyme A 9-Desaturase
   H+ + NADPH + Oxygen + Stearoyl Coenzyme A (N-C18:0 Coenzyme A) -> 2 H2O + NADP+ + 11Z-Octadecenoyl Coenzyme A  (cytoplasm)
   Genes: Gm8091

194. Stearoyl Coenzyme A 9-Desaturase
   H+ + NADPH + Oxygen + 10428.4 prot_P13516 + Stearoyl Coenzyme A (N-C18:0 Coenzyme A) -> 9E-Octadecenoic Acid + 2 H2O + NADP+  (cytoplasm)
   Genes: Scd1

195. Stearoyl Coenzyme A 9-Desaturase
   H+ + NADPH + Oxygen + Stearoyl Coenzyme A (N-C18:0 Coenzyme A) -> 9E-Octadecenoic Acid + 2 H2O + NADP+  (cytoplasm)
   Genes: Gm8091

196. Stearoyl Coenzyme A 9-Desaturase
   H+ + NADPH + Oxygen + 10428.4 prot_P13516 + Stearoyl Coenzyme A (N-C18:0 Coenzyme A) -> 7Z-Octadecenoyl Coenzyme A + 2 H2O + NADP+  (cytoplasm)
   Genes: Scd1

197. Very-Long-Chain 3-Oxoacyl Coenzyme A Synthase
   7Z-Octadecenoyl Coenzyme A + H+ + Malonyl Coenzyme A + 0.533462 prot_D3Z136 -> 3-Oxo-9-Cis-Eicosenoyl Coenzyme A + CO2 + CoA  (cytoplasm)
   Genes: Elovl5

198. Very-Long-Chain 3-Oxoacyl Coenzyme A Reductase
   3-Oxo-9-Cis-Eicosenoyl Coenzyme A + H+ + NADPH + 0.767342 prot_O70503 -> 3(S)-Hydroxy-9-Cis-Eicosenoyl Coenzyme A + NADP+  (cytoplasm)
   Genes: Hsd17b12

199. Very-Long-Chain (3R)-3-Hydroxyacyl Coenzyme A Dehydratase
   3(S)-Hydroxy-9-Cis-Eicosenoyl Coenzyme A + 1.27456e-05 prot_Q8K2C9 -> Trans,Cis-2,9-Eicosadienoyl Coenzyme A + H2O  (cytoplasm)
   Genes: Hacd3

200. Very-Long-Chain Enoyl Coenzyme A Reductase
   Trans,Cis-2,9-Eicosadienoyl Coenzyme A + H+ + NADPH + 196.451 prot_Q14C44 -> 9Z-Eicosenoyl Coenzyme A + NADP+  (cytoplasm)
   Genes: Tecr

201. Very-Long-Chain 3-Oxoacyl Coenzyme A Synthase
   9Z-Eicosenoyl Coenzyme A + H+ + Malonyl Coenzyme A + 0.533462 prot_D3Z136 -> 3-Oxo-11Cis-Docosenoyl Coenzyme A + CO2 + CoA  (cytoplasm)
   Genes: Elovl5

202. Very-Long-Chain 3-Oxoacyl Coenzyme A Reductase
   3-Oxo-11Cis-Docosenoyl Coenzyme A + H+ + NADPH + 0.767342 prot_O70503 -> 3(S)-Hydroxy-11Cis-Docosenoyl Coenzyme A + NADP+  (cytoplasm)
   Genes: Hsd17b12

203. Very-Long-Chain (3R)-3-Hydroxyacyl Coenzyme A Dehydratase
   3(S)-Hydroxy-11Cis-Docosenoyl Coenzyme A + 1.27456e-05 prot_Q8K2C9 -> Trans,Cis-2,11-Docosadienoyl Coenzyme A + H2O  (cytoplasm)
   Genes: Hacd3

204. Very-Long-Chain Enoyl Coenzyme A Reductase
   Trans,Cis-2,11-Docosadienoyl Coenzyme A + H+ + NADPH + 196.451 prot_Q14C44 -> 11Z-Docosenoyl Coenzyme A + NADP+  (cytoplasm)
   Genes: Tecr

205. Very-Long-Chain Enoyl Coenzyme A Reductase
   Trans,Cis-2,11-Docosadienoyl Coenzyme A + H+ + NADPH + 17.0749 prot_F6V7S2 -> 11Z-Docosenoyl Coenzyme A + NADP+  (cytoplasm)
   Genes: Tecrl

206. Very-Long-Chain (3R)-3-Hydroxyacyl Coenzyme A Dehydratase
   3(S)-Hydroxy-11Cis-Docosenoyl Coenzyme A + 3.35934e-06 prot_Q9CQJ1 -> Trans,Cis-2,11-Docosadienoyl Coenzyme A + H2O  (cytoplasm)
   Genes: Higd2a

207. Very-Long-Chain (3R)-3-Hydroxyacyl Coenzyme A Dehydratase
   3(S)-Hydroxy-11Cis-Docosenoyl Coenzyme A + 5.52187e-06 prot_A2AQ81 -> Trans,Cis-2,11-Docosadienoyl Coenzyme A + H2O  (cytoplasm)
   Genes: Hacd1

208. Very-Long-Chain (3R)-3-Hydroxyacyl Coenzyme A Dehydratase
   3(S)-Hydroxy-11Cis-Docosenoyl Coenzyme A + 8.04817e-06 prot_A2AKM2 -> Trans,Cis-2,11-Docosadienoyl Coenzyme A + H2O  (cytoplasm)
   Genes: Hacd4

209. Very-Long-Chain (3R)-3-Hydroxyacyl Coenzyme A Dehydratase
   3(S)-Hydroxy-11Cis-Docosenoyl Coenzyme A + 8.39303e-06 prot_Q9D3B1 -> Trans,Cis-2,11-Docosadienoyl Coenzyme A + H2O  (cytoplasm)
   Genes: Hacd2

210. Very-Long-Chain 3-Oxoacyl Coenzyme A Synthase
   9Z-Eicosenoyl Coenzyme A + H+ + Malonyl Coenzyme A + 0.330225 prot_Q4V9V3 -> 3-Oxo-11Cis-Docosenoyl Coenzyme A + CO2 + CoA  (cytoplasm)
   Genes: Elovl1

211. Very-Long-Chain 3-Oxoacyl Coenzyme A Synthase
   9Z-Eicosenoyl Coenzyme A + H+ + Malonyl Coenzyme A + 5.88914 prot_V9GXI2 -> 3-Oxo-11Cis-Docosenoyl Coenzyme A + CO2 + CoA  (cytoplasm)
   Genes: Elovl4

212. Very-Long-Chain 3-Oxoacyl Coenzyme A Synthase
   9Z-Eicosenoyl Coenzyme A + H+ + Malonyl Coenzyme A + 1.28388 prot_A0A498WFQ4 -> 3-Oxo-11Cis-Docosenoyl Coenzyme A + CO2 + CoA  (cytoplasm)
   Genes: Elovl3

213. Very-Long-Chain 3-Oxoacyl Coenzyme A Synthase
   9Z-Eicosenoyl Coenzyme A + H+ + Malonyl Coenzyme A + 49.8912 prot_Q9D2Y9 -> 3-Oxo-11Cis-Docosenoyl Coenzyme A + CO2 + CoA  (cytoplasm)
   Genes: Elovl7

214. Very-Long-Chain 3-Oxoacyl Coenzyme A Synthase
   9Z-Eicosenoyl Coenzyme A + H+ + Malonyl Coenzyme A + 126.465 prot_A0A0G2JGX5 -> 3-Oxo-11Cis-Docosenoyl Coenzyme A + CO2 + CoA  (cytoplasm)
   Genes: Elovl6

215. Very-Long-Chain 3-Oxoacyl Coenzyme A Synthase
   9Z-Eicosenoyl Coenzyme A + H+ + Malonyl Coenzyme A + 1.59537 prot_A0A0R4J1P7 -> 3-Oxo-11Cis-Docosenoyl Coenzyme A + CO2 + CoA  (cytoplasm)
   Genes: Elovl2

216. Very-Long-Chain Enoyl Coenzyme A Reductase
   Trans,Cis-2,9-Eicosadienoyl Coenzyme A + H+ + NADPH + 17.0749 prot_F6V7S2 -> 9Z-Eicosenoyl Coenzyme A + NADP+  (cytoplasm)
   Genes: Tecrl

217. Very-Long-Chain (3R)-3-Hydroxyacyl Coenzyme A Dehydratase
   3(S)-Hydroxy-9-Cis-Eicosenoyl Coenzyme A + 3.35934e-06 prot_Q9CQJ1 -> Trans,Cis-2,9-Eicosadienoyl Coenzyme A + H2O  (cytoplasm)
   Genes: Higd2a

218. Very-Long-Chain (3R)-3-Hydroxyacyl Coenzyme A Dehydratase
   3(S)-Hydroxy-9-Cis-Eicosenoyl Coenzyme A + 5.52187e-06 prot_A2AQ81 -> Trans,Cis-2,9-Eicosadienoyl Coenzyme A + H2O  (cytoplasm)
   Genes: Hacd1

219. Very-Long-Chain (3R)-3-Hydroxyacyl Coenzyme A Dehydratase
   3(S)-Hydroxy-9-Cis-Eicosenoyl Coenzyme A + 8.04817e-06 prot_A2AKM2 -> Trans,Cis-2,9-Eicosadienoyl Coenzyme A + H2O  (cytoplasm)
   Genes: Hacd4

220. Very-Long-Chain (3R)-3-Hydroxyacyl Coenzyme A Dehydratase
   3(S)-Hydroxy-9-Cis-Eicosenoyl Coenzyme A + 8.39303e-06 prot_Q9D3B1 -> Trans,Cis-2,9-Eicosadienoyl Coenzyme A + H2O  (cytoplasm)
   Genes: Hacd2

221. Very-Long-Chain 3-Oxoacyl Coenzyme A Synthase
   7Z-Octadecenoyl Coenzyme A + H+ + Malonyl Coenzyme A + 0.330225 prot_Q4V9V3 -> 3-Oxo-9-Cis-Eicosenoyl Coenzyme A + CO2 + CoA  (cytoplasm)
   Genes: Elovl1

222. Very-Long-Chain 3-Oxoacyl Coenzyme A Synthase
   7Z-Octadecenoyl Coenzyme A + H+ + Malonyl Coenzyme A + 5.88914 prot_V9GXI2 -> 3-Oxo-9-Cis-Eicosenoyl Coenzyme A + CO2 + CoA  (cytoplasm)
   Genes: Elovl4

223. Very-Long-Chain 3-Oxoacyl Coenzyme A Synthase
   7Z-Octadecenoyl Coenzyme A + H+ + Malonyl Coenzyme A + 1.28388 prot_A0A498WFQ4 -> 3-Oxo-9-Cis-Eicosenoyl Coenzyme A + CO2 + CoA  (cytoplasm)
   Genes: Elovl3

224. Very-Long-Chain 3-Oxoacyl Coenzyme A Synthase
   7Z-Octadecenoyl Coenzyme A + H+ + Malonyl Coenzyme A + 49.8912 prot_Q9D2Y9 -> 3-Oxo-9-Cis-Eicosenoyl Coenzyme A + CO2 + CoA  (cytoplasm)
   Genes: Elovl7

225. Very-Long-Chain 3-Oxoacyl Coenzyme A Synthase
   7Z-Octadecenoyl Coenzyme A + H+ + Malonyl Coenzyme A + 126.465 prot_A0A0G2JGX5 -> 3-Oxo-9-Cis-Eicosenoyl Coenzyme A + CO2 + CoA  (cytoplasm)
   Genes: Elovl6

226. Very-Long-Chain 3-Oxoacyl Coenzyme A Synthase
   7Z-Octadecenoyl Coenzyme A + H+ + Malonyl Coenzyme A + 1.59537 prot_A0A0R4J1P7 -> 3-Oxo-9-Cis-Eicosenoyl Coenzyme A + CO2 + CoA  (cytoplasm)
   Genes: Elovl2

227. Stearoyl Coenzyme A 9-Desaturase
   H+ + NADPH + Oxygen + Stearoyl Coenzyme A (N-C18:0 Coenzyme A) -> 7Z-Octadecenoyl Coenzyme A + 2 H2O + NADP+  (cytoplasm)
   Genes: Gm8091

228. RE0565, EC 2.3.1.199
   H+ + Malonyl Coenzyme A + 5.88914 prot_V9GXI2 + Stearoyl Coenzyme A (N-C18:0 Coenzyme A) -> 3-Oxoeicosanoyl Coenzyme A + CO2 + CoA  (cytoplasm)
   Genes: Elovl4

229. RE0566
   3-Oxoeicosanoyl Coenzyme A + H+ + NADPH + 0.912804 prot_standard -> 3-Hydroxyeicosanoyl Coenzyme A + NADP+  (cytoplasm)

230. RE0566 (reversible)
   3-Hydroxyeicosanoyl Coenzyme A + NADP+ + 0.912804 prot_standard -> 3-Oxoeicosanoyl Coenzyme A + H+ + NADPH  (cytoplasm)

231. RE0567
   3-Hydroxyeicosanoyl Coenzyme A + 0.912804 prot_standard -> (2E)-Eicosenoyl Coenzyme A + H2O  (cytoplasm)

232. RE0567 (reversible)
   (2E)-Eicosenoyl Coenzyme A + H2O + 0.912804 prot_standard -> 3-Hydroxyeicosanoyl Coenzyme A  (cytoplasm)

233. RE0568
   (2E)-Eicosenoyl Coenzyme A + H+ + NADPH + 0.0983403 prot_Q569Z0 -> Arachidoyl Coenzyme A + NADP+  (cytoplasm)
   Genes: Rpl14

234. RE0568 (reversible)
   Arachidoyl Coenzyme A + NADP+ + 0.246173 prot_Q569Z0 -> (2E)-Eicosenoyl Coenzyme A + H+ + NADPH  (cytoplasm)
   Genes: Rpl14

235. RE0569
   Arachidoyl Coenzyme A + H+ + Malonyl Coenzyme A + 3.91031 prot_V9GXI2 -> 3-Oxodocosanoyl Coenzyme A + CO2 + CoA  (cytoplasm)
   Genes: Elovl4

236. RE0570, EC 1.1.1.330
   3-Oxodocosanoyl Coenzyme A + H+ + NADPH + 0.912804 prot_standard -> 3-Hydroxydocosanoyl Coenzyme A + NADP+  (cytoplasm)

237. RE0570 (reversible), EC 1.1.1.330
   3-Hydroxydocosanoyl Coenzyme A + NADP+ + 0.912804 prot_standard -> 3-Oxodocosanoyl Coenzyme A + H+ + NADPH  (cytoplasm)

238. RE0571, EC 4.2.1.134
   3-Hydroxydocosanoyl Coenzyme A + 0.912804 prot_standard -> (2E)-Docosenoyl Coenzyme A + H2O  (cytoplasm)

239. Very-Long-Chain Enoyl Coenzyme A Reductase
   (2E)-Docosenoyl Coenzyme A + H+ + NADPH + 196.451 prot_Q14C44 -> Docosanoyl Coenzyme A + NADP+  (cytoplasm)
   Genes: Tecr

240. Very-Long-Chain 3-Oxoacyl Coenzyme A Synthase
   Docosanoyl Coenzyme A + H+ + Malonyl Coenzyme A + 0.201367 prot_D3Z136 -> 3-Oxotetracosanoyl Coenzyme A + CO2 + CoA  (cytoplasm)
   Genes: Elovl5

241. RE0574, EC 1.1.1.330
   3-Oxotetracosanoyl Coenzyme A + H+ + NADPH + 0.912804 prot_standard -> 3-Hydroxytetracosanoyl Coenzyme A + NADP+  (cytoplasm)

242. RE0574 (reversible), EC 1.1.1.330
   3-Hydroxytetracosanoyl Coenzyme A + NADP+ + 0.912804 prot_standard -> 3-Oxotetracosanoyl Coenzyme A + H+ + NADPH  (cytoplasm)

243. RE0575
   3-Hydroxytetracosanoyl Coenzyme A + 0.912804 prot_standard -> (2E)-Tetracosenoyl Coenzyme A + H2O  (cytoplasm)

244. RE0575 (reversible)
   (2E)-Tetracosenoyl Coenzyme A + H2O + 0.912804 prot_standard -> 3-Hydroxytetracosanoyl Coenzyme A  (cytoplasm)

245. RE0576C
   (2E)-Tetracosenoyl Coenzyme A + H+ + NADPH + 0.912804 prot_standard -> NADP+ + Tetracosanoyl Coenzyme A  (cytoplasm)

246. Very-Long-Chain 3-Oxoacyl Coenzyme A Synthase
   H+ + Malonyl Coenzyme A + 0.533462 prot_D3Z136 + Tetracosanoyl Coenzyme A -> 3-Oxohexacosyl Coenzyme A + CO2 + CoA  (cytoplasm)
   Genes: Elovl5

247. Very-Long-Chain 3-Oxoacyl Coenzyme A Reductase
   3-Oxohexacosyl Coenzyme A + H+ + NADPH + 0.767342 prot_O70503 -> 3-Hydroxyhexacosanoyl Coenzyme A + NADP+  (cytoplasm)
   Genes: Hsd17b12

248. Very-Long-Chain (3R)-3-Hydroxyacyl Coenzyme A Dehydratase
   3-Hydroxyhexacosanoyl Coenzyme A + 1.27456e-05 prot_Q8K2C9 -> (2E)-Hexacosenoyl Coenzyme A + H2O  (cytoplasm)
   Genes: Hacd3

249. Very-Long-Chain Enoyl Coenzyme A Reductase
   (2E)-Hexacosenoyl Coenzyme A + H+ + NADPH + 196.451 prot_Q14C44 -> Hexacosanoyl Coenzyme A + NADP+  (cytoplasm)
   Genes: Tecr

250. Very-Long-Chain Enoyl Coenzyme A Reductase
   (2E)-Hexacosenoyl Coenzyme A + H+ + NADPH + 17.0749 prot_F6V7S2 -> Hexacosanoyl Coenzyme A + NADP+  (cytoplasm)
   Genes: Tecrl

251. Very-Long-Chain (3R)-3-Hydroxyacyl Coenzyme A Dehydratase
   3-Hydroxyhexacosanoyl Coenzyme A + 3.35934e-06 prot_Q9CQJ1 -> (2E)-Hexacosenoyl Coenzyme A + H2O  (cytoplasm)
   Genes: Higd2a

252. Very-Long-Chain (3R)-3-Hydroxyacyl Coenzyme A Dehydratase
   3-Hydroxyhexacosanoyl Coenzyme A + 5.52187e-06 prot_A2AQ81 -> (2E)-Hexacosenoyl Coenzyme A + H2O  (cytoplasm)
   Genes: Hacd1

253. Very-Long-Chain (3R)-3-Hydroxyacyl Coenzyme A Dehydratase
   3-Hydroxyhexacosanoyl Coenzyme A + 8.04817e-06 prot_A2AKM2 -> (2E)-Hexacosenoyl Coenzyme A + H2O  (cytoplasm)
   Genes: Hacd4

254. Very-Long-Chain (3R)-3-Hydroxyacyl Coenzyme A Dehydratase
   3-Hydroxyhexacosanoyl Coenzyme A + 8.39303e-06 prot_Q9D3B1 -> (2E)-Hexacosenoyl Coenzyme A + H2O  (cytoplasm)
   Genes: Hacd2

255. Very-Long-Chain 3-Oxoacyl Coenzyme A Synthase
   H+ + Malonyl Coenzyme A + 0.330225 prot_Q4V9V3 + Tetracosanoyl Coenzyme A -> 3-Oxohexacosyl Coenzyme A + CO2 + CoA  (cytoplasm)
   Genes: Elovl1

256. Very-Long-Chain 3-Oxoacyl Coenzyme A Synthase
   H+ + Malonyl Coenzyme A + 5.88914 prot_V9GXI2 + Tetracosanoyl Coenzyme A -> 3-Oxohexacosyl Coenzyme A + CO2 + CoA  (cytoplasm)
   Genes: Elovl4

257. Very-Long-Chain 3-Oxoacyl Coenzyme A Synthase
   H+ + Malonyl Coenzyme A + 1.28388 prot_A0A498WFQ4 + Tetracosanoyl Coenzyme A -> 3-Oxohexacosyl Coenzyme A + CO2 + CoA  (cytoplasm)
   Genes: Elovl3

258. Very-Long-Chain 3-Oxoacyl Coenzyme A Synthase
   H+ + Malonyl Coenzyme A + 49.8912 prot_Q9D2Y9 + Tetracosanoyl Coenzyme A -> 3-Oxohexacosyl Coenzyme A + CO2 + CoA  (cytoplasm)
   Genes: Elovl7

259. Very-Long-Chain 3-Oxoacyl Coenzyme A Synthase
   H+ + Malonyl Coenzyme A + 126.465 prot_A0A0G2JGX5 + Tetracosanoyl Coenzyme A -> 3-Oxohexacosyl Coenzyme A + CO2 + CoA  (cytoplasm)
   Genes: Elovl6

260. Very-Long-Chain 3-Oxoacyl Coenzyme A Synthase
   H+ + Malonyl Coenzyme A + 1.59537 prot_A0A0R4J1P7 + Tetracosanoyl Coenzyme A -> 3-Oxohexacosyl Coenzyme A + CO2 + CoA  (cytoplasm)
   Genes: Elovl2

261. RE0576C (reversible)
   NADP+ + 0.912804 prot_standard + Tetracosanoyl Coenzyme A -> (2E)-Tetracosenoyl Coenzyme A + H+ + NADPH  (cytoplasm)

262. Palmitoyl Coenzyme A Hydrolase
   H2O + 0.145987 prot_B2RTE4 + Tetracosanoyl Coenzyme A -> CoA + H+ + Lignocerate  (cytoplasm)
   Genes: Acot6

263. Palmitoyl Coenzyme A Hydrolase (reversible)
   CoA + H+ + Lignocerate + 2.2335 prot_B2RTE4 -> H2O + Tetracosanoyl Coenzyme A  (cytoplasm)
   Genes: Acot6

264. Palmitoyl Coenzyme A Hydrolase
   H2O + 0.0973861 prot_A0A1Y7VMZ4 + Tetracosanoyl Coenzyme A -> CoA + H+ + Lignocerate  (cytoplasm)
   Genes: Acot3

265. Palmitoyl Coenzyme A Hydrolase (reversible)
   CoA + H+ + Lignocerate + 0.565396 prot_A0A1Y7VMZ4 -> H2O + Tetracosanoyl Coenzyme A  (cytoplasm)
   Genes: Acot3

266. Palmitoyl Coenzyme A Hydrolase
   H2O + 0.145091 prot_Q91X34 + Tetracosanoyl Coenzyme A -> CoA + H+ + Lignocerate  (cytoplasm)
   Genes: Baat

267. Palmitoyl Coenzyme A Hydrolase (reversible)
   CoA + H+ + Lignocerate + 0.145091 prot_Q91X34 -> H2O + Tetracosanoyl Coenzyme A  (cytoplasm)
   Genes: Baat

268. Very-Long-Chain 3-Oxoacyl Coenzyme A Synthase
   Docosanoyl Coenzyme A + H+ + Malonyl Coenzyme A + 0.330225 prot_Q4V9V3 -> 3-Oxotetracosanoyl Coenzyme A + CO2 + CoA  (cytoplasm)
   Genes: Elovl1

269. Very-Long-Chain 3-Oxoacyl Coenzyme A Synthase
   Docosanoyl Coenzyme A + H+ + Malonyl Coenzyme A + 3.84127 prot_V9GXI2 -> 3-Oxotetracosanoyl Coenzyme A + CO2 + CoA  (cytoplasm)
   Genes: Elovl4

270. Very-Long-Chain 3-Oxoacyl Coenzyme A Synthase
   Docosanoyl Coenzyme A + H+ + Malonyl Coenzyme A + 1.28388 prot_A0A498WFQ4 -> 3-Oxotetracosanoyl Coenzyme A + CO2 + CoA  (cytoplasm)
   Genes: Elovl3

271. Very-Long-Chain 3-Oxoacyl Coenzyme A Synthase
   Docosanoyl Coenzyme A + H+ + Malonyl Coenzyme A + 24.8191 prot_Q9D2Y9 -> 3-Oxotetracosanoyl Coenzyme A + CO2 + CoA  (cytoplasm)
   Genes: Elovl7

272. Very-Long-Chain 3-Oxoacyl Coenzyme A Synthase
   Docosanoyl Coenzyme A + H+ + Malonyl Coenzyme A + 62.2072 prot_A0A0G2JGX5 -> 3-Oxotetracosanoyl Coenzyme A + CO2 + CoA  (cytoplasm)
   Genes: Elovl6

273. Very-Long-Chain 3-Oxoacyl Coenzyme A Synthase
   Docosanoyl Coenzyme A + H+ + Malonyl Coenzyme A + 0.649652 prot_A0A0R4J1P7 -> 3-Oxotetracosanoyl Coenzyme A + CO2 + CoA  (cytoplasm)
   Genes: Elovl2

274. Palmitoyl Coenzyme A Hydrolase
   Docosanoyl Coenzyme A + H2O + 3.7293 prot_B2RTE4 -> CoA + Docosanoic Acid + H+  (cytoplasm)
   Genes: Acot6

275. Palmitoyl Coenzyme A Hydrolase (reversible)
   CoA + Docosanoic Acid + H+ + 2.2335 prot_B2RTE4 -> Docosanoyl Coenzyme A + H2O  (cytoplasm)
   Genes: Acot6

276. Palmitoyl Coenzyme A Hydrolase
   Docosanoyl Coenzyme A + H2O + 2.70461 prot_A0A1Y7VMZ4 -> CoA + Docosanoic Acid + H+  (cytoplasm)
   Genes: Acot3

277. Palmitoyl Coenzyme A Hydrolase (reversible)
   CoA + Docosanoic Acid + H+ + 0.565396 prot_A0A1Y7VMZ4 -> Docosanoyl Coenzyme A + H2O  (cytoplasm)
   Genes: Acot3

278. Palmitoyl Coenzyme A Hydrolase
   Docosanoyl Coenzyme A + H2O + 0.145091 prot_Q91X34 -> CoA + Docosanoic Acid + H+  (cytoplasm)
   Genes: Baat

279. Palmitoyl Coenzyme A Hydrolase (reversible)
   CoA + Docosanoic Acid + H+ + 0.145091 prot_Q91X34 -> Docosanoyl Coenzyme A + H2O  (cytoplasm)
   Genes: Baat

280. Very-Long-Chain Enoyl Coenzyme A Reductase
   (2E)-Docosenoyl Coenzyme A + H+ + NADPH + 17.0749 prot_F6V7S2 -> Docosanoyl Coenzyme A + NADP+  (cytoplasm)
   Genes: Tecrl

281. RE0571 (reversible), EC 4.2.1.134
   (2E)-Docosenoyl Coenzyme A + H2O + 0.912804 prot_standard -> 3-Hydroxydocosanoyl Coenzyme A  (cytoplasm)

282. RE0569
   Arachidoyl Coenzyme A + H+ + Malonyl Coenzyme A + 60.5702 prot_A0A0G2JGX5 -> 3-Oxodocosanoyl Coenzyme A + CO2 + CoA  (cytoplasm)
   Genes: Elovl6

283. RE0569
   Arachidoyl Coenzyme A + H+ + Malonyl Coenzyme A + 0.196702 prot_D3Z136 -> 3-Oxodocosanoyl Coenzyme A + CO2 + CoA  (cytoplasm)
   Genes: Elovl5

284. RE0569
   Arachidoyl Coenzyme A + H+ + Malonyl Coenzyme A + 0.647406 prot_A0A0R4J1P7 -> 3-Oxodocosanoyl Coenzyme A + CO2 + CoA  (cytoplasm)
   Genes: Elovl2

285. Palmitoyl Coenzyme A Hydrolase
   Arachidoyl Coenzyme A + H2O + 3.50948 prot_B2RTE4 -> Arachidic Acid + CoA + H+  (cytoplasm)
   Genes: Acot6

286. Palmitoyl Coenzyme A Hydrolase (reversible)
   Arachidic Acid + CoA + H+ + 2.2335 prot_B2RTE4 -> Arachidoyl Coenzyme A + H2O  (cytoplasm)
   Genes: Acot6

287. Palmitoyl Coenzyme A Hydrolase
   Arachidoyl Coenzyme A + H2O + 2.40446 prot_A0A1Y7VMZ4 -> Arachidic Acid + CoA + H+  (cytoplasm)
   Genes: Acot3

288. Palmitoyl Coenzyme A Hydrolase (reversible)
   Arachidic Acid + CoA + H+ + 0.565396 prot_A0A1Y7VMZ4 -> Arachidoyl Coenzyme A + H2O  (cytoplasm)
   Genes: Acot3

289. Palmitoyl Coenzyme A Hydrolase
   Arachidoyl Coenzyme A + H2O + 0.145091 prot_Q91X34 -> Arachidic Acid + CoA + H+  (cytoplasm)
   Genes: Baat

290. Palmitoyl Coenzyme A Hydrolase (reversible)
   Arachidic Acid + CoA + H+ + 0.145091 prot_Q91X34 -> Arachidoyl Coenzyme A + H2O  (cytoplasm)
   Genes: Baat

291. RE0565, EC 2.3.1.199
   H+ + Malonyl Coenzyme A + 126.465 prot_A0A0G2JGX5 + Stearoyl Coenzyme A (N-C18:0 Coenzyme A) -> 3-Oxoeicosanoyl Coenzyme A + CO2 + CoA  (cytoplasm)
   Genes: Elovl6

292. RE0565, EC 2.3.1.199
   H+ + Malonyl Coenzyme A + 0.533462 prot_D3Z136 + Stearoyl Coenzyme A (N-C18:0 Coenzyme A) -> 3-Oxoeicosanoyl Coenzyme A + CO2 + CoA  (cytoplasm)
   Genes: Elovl5

293. RE0565, EC 2.3.1.199
   H+ + Malonyl Coenzyme A + 1.59537 prot_A0A0R4J1P7 + Stearoyl Coenzyme A (N-C18:0 Coenzyme A) -> 3-Oxoeicosanoyl Coenzyme A + CO2 + CoA  (cytoplasm)
   Genes: Elovl2

294. Fatty acyl CoA synthase  n C180CoA, EC 2.3.1.86
   3 H+ + Malonyl Coenzyme A + 2 NADPH + Palmitoyl Coenzyme A (N-C16:0 Coenzyme A) + 0.00208863 prot_A0A0G2JGX5 + 0.0162467 prot_A0A0R4J1P7 + 0.137239 prot_A0A0U1RNJ1 + 0.0108606 prot_D3Z136 -> CO2 + CoA + H2O + 2 NADP+ + Stearoyl Coenzyme A (N-C18:0 Coenzyme A)  (cytoplasm)
   Genes: Fasn and Elovl6 and Elovl5 and Elovl2

295. Very-Long-Chain 3-Oxoacyl Coenzyme A Synthase
   H+ + Malonyl Coenzyme A + Palmitoyl Coenzyme A (N-C16:0 Coenzyme A) + 0.533462 prot_D3Z136 -> 3-Oxooctadecanoyl Coenzyme A + CO2 + CoA  (cytoplasm)
   Genes: Elovl5

296. RE0581, EC 1.1.1.211, 1.1.1.330
   3-Oxooctadecanoyl Coenzyme A + H+ + NADPH + 0.912804 prot_standard -> 3-Hydroxyoctadecanoyl Coenzyme A + NADP+  (cytoplasm)

297. Very-Long-Chain (3R)-3-Hydroxyacyl Coenzyme A Dehydratase
   3-Hydroxyoctadecanoyl Coenzyme A + 1.01749 prot_Q8K2C9 -> H2O + (2E)-Octadecenoyl Coenzyme A  (cytoplasm)
   Genes: Hacd3

298. Very-Long-Chain (3R)-3-Hydroxyacyl Coenzyme A Dehydratase
   3-Hydroxyoctadecanoyl Coenzyme A + 0.560635 prot_Q9CQJ1 -> H2O + (2E)-Octadecenoyl Coenzyme A  (cytoplasm)
   Genes: Higd2a

299. Very-Long-Chain (3R)-3-Hydroxyacyl Coenzyme A Dehydratase
   3-Hydroxyoctadecanoyl Coenzyme A + 0.152457 prot_A2AQ81 -> H2O + (2E)-Octadecenoyl Coenzyme A  (cytoplasm)
   Genes: Hacd1

300. Very-Long-Chain (3R)-3-Hydroxyacyl Coenzyme A Dehydratase
   3-Hydroxyoctadecanoyl Coenzyme A + 17.147 prot_A2AKM2 -> H2O + (2E)-Octadecenoyl Coenzyme A  (cytoplasm)
   Genes: Hacd4

301. Very-Long-Chain (3R)-3-Hydroxyacyl Coenzyme A Dehydratase
   3-Hydroxyoctadecanoyl Coenzyme A + 0.822211 prot_Q9D3B1 -> H2O + (2E)-Octadecenoyl Coenzyme A  (cytoplasm)
   Genes: Hacd2

302. RE0581 (reversible), EC 1.1.1.211, 1.1.1.330
   3-Hydroxyoctadecanoyl Coenzyme A + NADP+ + 0.912804 prot_standard -> 3-Oxooctadecanoyl Coenzyme A + H+ + NADPH  (cytoplasm)

303. Very-Long-Chain 3-Oxoacyl Coenzyme A Synthase
   H+ + Malonyl Coenzyme A + Palmitoyl Coenzyme A (N-C16:0 Coenzyme A) + 0.330225 prot_Q4V9V3 -> 3-Oxooctadecanoyl Coenzyme A + CO2 + CoA  (cytoplasm)
   Genes: Elovl1

304. Very-Long-Chain 3-Oxoacyl Coenzyme A Synthase
   H+ + Malonyl Coenzyme A + Palmitoyl Coenzyme A (N-C16:0 Coenzyme A) + 5.88914 prot_V9GXI2 -> 3-Oxooctadecanoyl Coenzyme A + CO2 + CoA  (cytoplasm)
   Genes: Elovl4

305. Very-Long-Chain 3-Oxoacyl Coenzyme A Synthase
   H+ + Malonyl Coenzyme A + Palmitoyl Coenzyme A (N-C16:0 Coenzyme A) + 1.28388 prot_A0A498WFQ4 -> 3-Oxooctadecanoyl Coenzyme A + CO2 + CoA  (cytoplasm)
   Genes: Elovl3

306. Very-Long-Chain 3-Oxoacyl Coenzyme A Synthase
   H+ + Malonyl Coenzyme A + Palmitoyl Coenzyme A (N-C16:0 Coenzyme A) + 49.8912 prot_Q9D2Y9 -> 3-Oxooctadecanoyl Coenzyme A + CO2 + CoA  (cytoplasm)
   Genes: Elovl7

307. Very-Long-Chain 3-Oxoacyl Coenzyme A Synthase
   H+ + Malonyl Coenzyme A + Palmitoyl Coenzyme A (N-C16:0 Coenzyme A) + 126.465 prot_A0A0G2JGX5 -> 3-Oxooctadecanoyl Coenzyme A + CO2 + CoA  (cytoplasm)
   Genes: Elovl6

308. Very-Long-Chain 3-Oxoacyl Coenzyme A Synthase
   H+ + Malonyl Coenzyme A + Palmitoyl Coenzyme A (N-C16:0 Coenzyme A) + 1.59537 prot_A0A0R4J1P7 -> 3-Oxooctadecanoyl Coenzyme A + CO2 + CoA  (cytoplasm)
   Genes: Elovl2

309. Stearoyl Coenzyme A 9-Desaturase
   H+ + NADPH + Oxygen + Palmitoyl Coenzyme A (N-C16:0 Coenzyme A) + 10428.4 prot_P13516 -> 7Z-Hexadecenoyl Coenzyme A + 2 H2O + NADP+  (cytoplasm)
   Genes: Scd1

310. Stearoyl Coenzyme A 9-Desaturase
   H+ + NADPH + Oxygen + Palmitoyl Coenzyme A (N-C16:0 Coenzyme A) -> 7Z-Hexadecenoyl Coenzyme A + 2 H2O + NADP+  (cytoplasm)
   Genes: Gm8091

311. Fatty acyl CoA synthase  n C160CoA, EC 2.3.1.86
   3 H+ + Malonyl Coenzyme A + 2 NADPH + 0.00208863 prot_A0A0G2JGX5 + 0.0162467 prot_A0A0R4J1P7 + 0.137239 prot_A0A0U1RNJ1 + 0.0108606 prot_D3Z136 + Myristoyl Coenzyme A -> CO2 + CoA + H2O + 2 NADP+ + Palmitoyl Coenzyme A (N-C16:0 Coenzyme A)  (cytoplasm)
   Genes: Fasn and Elovl6 and Elovl5 and Elovl2

312. Stearoyl Coenzyme A 9-Desaturase
   H+ + NADPH + Oxygen + 10428.4 prot_P13516 + Myristoyl Coenzyme A -> 9E-Tetradecenoyl Coenzyme A + 2 H2O + NADP+  (cytoplasm)
   Genes: Scd1

313. Stearoyl Coenzyme A 9-Desaturase
   H+ + NADPH + Oxygen + Myristoyl Coenzyme A -> 9E-Tetradecenoyl Coenzyme A + 2 H2O + NADP+  (cytoplasm)
   Genes: Gm8091

314. Stearoyl Coenzyme A 9-Desaturase
   H+ + NADPH + Oxygen + 10428.4 prot_P13516 + Myristoyl Coenzyme A -> Cis-Myrist-7-Enoyl Coenzyme A + 2 H2O + NADP+  (cytoplasm)
   Genes: Scd1

315. Stearoyl Coenzyme A 9-Desaturase
   H+ + NADPH + Oxygen + Myristoyl Coenzyme A -> Cis-Myrist-7-Enoyl Coenzyme A + 2 H2O + NADP+  (cytoplasm)
   Genes: Gm8091

316. Stearoyl Coenzyme A 9-Desaturase
   H+ + NADPH + Oxygen + 10428.4 prot_P13516 + Myristoyl Coenzyme A -> 5Z-Tetradecenoyl Coenzyme A + 2 H2O + NADP+  (cytoplasm)
   Genes: Scd1

317. Stearoyl Coenzyme A 9-Desaturase
   H+ + NADPH + Oxygen + Myristoyl Coenzyme A -> 5Z-Tetradecenoyl Coenzyme A + 2 H2O + NADP+  (cytoplasm)
   Genes: Gm8091

318. Fatty acyl CoA synthase  n C140CoA, EC 2.3.1.86
   Lauroyl Coenzyme A + 3 H+ + Malonyl Coenzyme A + 2 NADPH + 0.00208863 prot_A0A0G2JGX5 + 0.0162467 prot_A0A0R4J1P7 + 0.137239 prot_A0A0U1RNJ1 + 0.0108606 prot_D3Z136 -> CO2 + CoA + H2O + 2 NADP+ + Myristoyl Coenzyme A  (cytoplasm)
   Genes: Fasn and Elovl6 and Elovl5 and Elovl2

319. Fatty acyl CoA synthase  n C120CoA, EC 2.3.1.86
   Decanoyl Coenzyme A (N-C10:0 Coenzyme A) + 3 H+ + Malonyl Coenzyme A + 2 NADPH + 0.00208863 prot_A0A0G2JGX5 + 0.0162467 prot_A0A0R4J1P7 + 0.137239 prot_A0A0U1RNJ1 + 0.0108606 prot_D3Z136 -> CO2 + CoA + Lauroyl Coenzyme A + H2O + 2 NADP+  (cytoplasm)
   Genes: Fasn and Elovl6 and Elovl5 and Elovl2

320. Fatty acyl CoA synthase  n C100CoA, EC 2.3.1.86
   3 H+ + Malonyl Coenzyme A + 2 NADPH + Octanoyl Coenzyme A (N-C8:0 Coenzyme A) + 0.00208863 prot_A0A0G2JGX5 + 0.0162467 prot_A0A0R4J1P7 + 0.137239 prot_A0A0U1RNJ1 + 0.0108606 prot_D3Z136 -> CO2 + CoA + Decanoyl Coenzyme A (N-C10:0 Coenzyme A) + H2O + 2 NADP+  (cytoplasm)
   Genes: Fasn and Elovl6 and Elovl5 and Elovl2

321. Carboxylic Acid:Coa Ligase (AMP-Forming)
   ATP + Butyrate + CoA + 3.0381 prot_Q3UNX5 -> AMP + Butanoyl Coenzyme A + Diphosphate  (cytoplasm)
   Genes: Acsm3

322. Carboxylic Acid:Coa Ligase (AMP-Forming)
   ATP + Butyrate + CoA + 2.6341 prot_Q8R1K7 -> AMP + Butanoyl Coenzyme A + Diphosphate  (cytoplasm)
   Genes: Acsm2

323. Carboxylic Acid:Coa Ligase (AMP-Forming)
   ATP + Butyrate + CoA + 4.00124 prot_Q91VA0 -> AMP + Butanoyl Coenzyme A + Diphosphate  (cytoplasm)
   Genes: Acsm1

324. Carboxylic Acid:Coa Ligase (AMP-Forming)
   ATP + Butyrate + CoA + 0.0235577 prot_A0A140LI83 -> AMP + Butanoyl Coenzyme A + Diphosphate  (cytoplasm)
   Genes: Acsm5

325. Carboxylic Acid:Coa Ligase (AMP-Forming)
   ATP + Butyrate + CoA + 4.04245 prot_Q80W40 -> AMP + Butanoyl Coenzyme A + Diphosphate  (cytoplasm)
   Genes: Acsm4

326. Butyrate Coenzyme A Ligase
   Valeric Acid + ATP + CoA + 4.05456 prot_Q3UNX5 -> Pentanoyl Coenzyme A + AMP + Diphosphate  (cytoplasm)
   Genes: Acsm3

327. Butyrate Coenzyme A Ligase
   Valeric Acid + ATP + CoA + 4.43291 prot_Q8R1K7 -> Pentanoyl Coenzyme A + AMP + Diphosphate  (cytoplasm)
   Genes: Acsm2

328. Butyrate Coenzyme A Ligase
   Valeric Acid + ATP + CoA + 4.00124 prot_Q91VA0 -> Pentanoyl Coenzyme A + AMP + Diphosphate  (cytoplasm)
   Genes: Acsm1

329. Butyrate Coenzyme A Ligase
   Valeric Acid + ATP + CoA + 0.0235577 prot_A0A140LI83 -> Pentanoyl Coenzyme A + AMP + Diphosphate  (cytoplasm)
   Genes: Acsm5

330. Butyrate Coenzyme A Ligase
   Valeric Acid + ATP + CoA + 4.04245 prot_Q80W40 -> Pentanoyl Coenzyme A + AMP + Diphosphate  (cytoplasm)
   Genes: Acsm4

331. Butyrate Coenzyme A Ligase
   ATP + Caproic Acid + CoA + 4.05456 prot_Q3UNX5 -> AMP + Hexanoyl Coenzyme A (N-C6:0Coenzyme A) + Diphosphate  (cytoplasm)
   Genes: Acsm3

332. Butyrate Coenzyme A Ligase
   ATP + Caproic Acid + CoA + 4.43291 prot_Q8R1K7 -> AMP + Hexanoyl Coenzyme A (N-C6:0Coenzyme A) + Diphosphate  (cytoplasm)
   Genes: Acsm2

333. Butyrate Coenzyme A Ligase
   ATP + Caproic Acid + CoA + 4.00124 prot_Q91VA0 -> AMP + Hexanoyl Coenzyme A (N-C6:0Coenzyme A) + Diphosphate  (cytoplasm)
   Genes: Acsm1

334. Butyrate Coenzyme A Ligase
   ATP + Caproic Acid + CoA + 0.0235577 prot_A0A140LI83 -> AMP + Hexanoyl Coenzyme A (N-C6:0Coenzyme A) + Diphosphate  (cytoplasm)
   Genes: Acsm5

335. Butyrate Coenzyme A Ligase
   ATP + Caproic Acid + CoA + 4.04245 prot_Q80W40 -> AMP + Hexanoyl Coenzyme A (N-C6:0Coenzyme A) + Diphosphate  (cytoplasm)
   Genes: Acsm4

336. Butyrate Coenzyme A Ligase
   Heptylic Acid + ATP + CoA + 4.05456 prot_Q3UNX5 -> Heptanoyl Coenzyme A + AMP + Diphosphate  (cytoplasm)
   Genes: Acsm3

337. Butyrate Coenzyme A Ligase
   Heptylic Acid + ATP + CoA + 4.43291 prot_Q8R1K7 -> Heptanoyl Coenzyme A + AMP + Diphosphate  (cytoplasm)
   Genes: Acsm2

338. Butyrate Coenzyme A Ligase
   Heptylic Acid + ATP + CoA + 4.00124 prot_Q91VA0 -> Heptanoyl Coenzyme A + AMP + Diphosphate  (cytoplasm)
   Genes: Acsm1

339. Butyrate Coenzyme A Ligase
   Heptylic Acid + ATP + CoA + 0.0235577 prot_A0A140LI83 -> Heptanoyl Coenzyme A + AMP + Diphosphate  (cytoplasm)
   Genes: Acsm5

340. Butyrate Coenzyme A Ligase
   Heptylic Acid + ATP + CoA + 4.04245 prot_Q80W40 -> Heptanoyl Coenzyme A + AMP + Diphosphate  (cytoplasm)
   Genes: Acsm4

341. Butyrate Coenzyme A Ligase
   Nonanoic Acid + ATP + CoA + 4.05456 prot_Q3UNX5 -> Nonanoyl Coenzyme A + AMP + Diphosphate  (cytoplasm)
   Genes: Acsm3

342. Butyrate Coenzyme A Ligase
   Nonanoic Acid + ATP + CoA + 4.43291 prot_Q8R1K7 -> Nonanoyl Coenzyme A + AMP + Diphosphate  (cytoplasm)
   Genes: Acsm2

343. Butyrate Coenzyme A Ligase
   Nonanoic Acid + ATP + CoA + 4.00124 prot_Q91VA0 -> Nonanoyl Coenzyme A + AMP + Diphosphate  (cytoplasm)
   Genes: Acsm1

344. Butyrate Coenzyme A Ligase
   Nonanoic Acid + ATP + CoA + 0.0235577 prot_A0A140LI83 -> Nonanoyl Coenzyme A + AMP + Diphosphate  (cytoplasm)
   Genes: Acsm5

345. Butyrate Coenzyme A Ligase
   Nonanoic Acid + ATP + CoA + 4.04245 prot_Q80W40 -> Nonanoyl Coenzyme A + AMP + Diphosphate  (cytoplasm)
   Genes: Acsm4

346. Butyrate Coenzyme A Ligase
   ATP + CoA + Decanoate (N-C10:0) + 4.05456 prot_Q3UNX5 -> AMP + Decanoyl Coenzyme A (N-C10:0 Coenzyme A) + Diphosphate  (cytoplasm)
   Genes: Acsm3

347. Butyrate Coenzyme A Ligase
   ATP + CoA + Decanoate (N-C10:0) + 4.43291 prot_Q8R1K7 -> AMP + Decanoyl Coenzyme A (N-C10:0 Coenzyme A) + Diphosphate  (cytoplasm)
   Genes: Acsm2

348. Butyrate Coenzyme A Ligase
   ATP + CoA + Decanoate (N-C10:0) + 4.00124 prot_Q91VA0 -> AMP + Decanoyl Coenzyme A (N-C10:0 Coenzyme A) + Diphosphate  (cytoplasm)
   Genes: Acsm1

349. Butyrate Coenzyme A Ligase
   ATP + CoA + Decanoate (N-C10:0) + 0.0235577 prot_A0A140LI83 -> AMP + Decanoyl Coenzyme A (N-C10:0 Coenzyme A) + Diphosphate  (cytoplasm)
   Genes: Acsm5

350. Butyrate Coenzyme A Ligase
   ATP + CoA + Decanoate (N-C10:0) + 4.04245 prot_Q80W40 -> AMP + Decanoyl Coenzyme A (N-C10:0 Coenzyme A) + Diphosphate  (cytoplasm)
   Genes: Acsm4

351. Butyrate Coenzyme A Ligase
   Undecylic Acid + ATP + CoA + 4.05456 prot_Q3UNX5 -> Undecanoyl Coenzyme A + AMP + Diphosphate  (cytoplasm)
   Genes: Acsm3

352. Butyrate Coenzyme A Ligase
   Undecylic Acid + ATP + CoA + 4.43291 prot_Q8R1K7 -> Undecanoyl Coenzyme A + AMP + Diphosphate  (cytoplasm)
   Genes: Acsm2

353. Butyrate Coenzyme A Ligase
   Undecylic Acid + ATP + CoA + 4.00124 prot_Q91VA0 -> Undecanoyl Coenzyme A + AMP + Diphosphate  (cytoplasm)
   Genes: Acsm1

354. Butyrate Coenzyme A Ligase
   Undecylic Acid + ATP + CoA + 0.0235577 prot_A0A140LI83 -> Undecanoyl Coenzyme A + AMP + Diphosphate  (cytoplasm)
   Genes: Acsm5

355. Butyrate Coenzyme A Ligase
   Undecylic Acid + ATP + CoA + 4.04245 prot_Q80W40 -> Undecanoyl Coenzyme A + AMP + Diphosphate  (cytoplasm)
   Genes: Acsm4

356. Long-Chain-Fatty-Acid Coenzyme A Ligase
   ATP + CoA + Dodecanoic Acid + 1.50764 prot_Q9QUJ7 -> AMP + Lauroyl Coenzyme A + Diphosphate  (cytoplasm)
   Genes: Acsl4

357. Long-Chain-Fatty-Acid Coenzyme A Ligase
   ATP + CoA + Dodecanoic Acid + 386.645 prot_D3YZ56 -> AMP + Lauroyl Coenzyme A + Diphosphate  (cytoplasm)
   Genes: Acsbg1

358. Long-Chain-Fatty-Acid Coenzyme A Ligase
   ATP + CoA + Dodecanoic Acid + 14.3669 prot_D3Z4I4 -> AMP + Lauroyl Coenzyme A + Diphosphate  (cytoplasm)
   Genes: Acsl3

359. Long-Chain-Fatty-Acid Coenzyme A Ligase
   ATP + CoA + Dodecanoic Acid + 13.8719 prot_Q2XU92 -> AMP + Lauroyl Coenzyme A + Diphosphate  (cytoplasm)
   Genes: Acsbg2

360. Long-Chain-Fatty-Acid Coenzyme A Ligase
   ATP + CoA + Dodecanoic Acid + 5.5421 prot_O35488 -> AMP + Lauroyl Coenzyme A + Diphosphate  (cytoplasm)
   Genes: Slc27a2

361. Long-Chain-Fatty-Acid Coenzyme A Ligase
   ATP + CoA + Dodecanoic Acid + 0.00151309 prot_A0A1B0GRS8 -> AMP + Lauroyl Coenzyme A + Diphosphate  (cytoplasm)
   Genes: Acsl1

362. Long-Chain-Fatty-Acid Coenzyme A Ligase
   ATP + CoA + Dodecanoic Acid + 9.34967 prot_B1ARG5 -> AMP + Lauroyl Coenzyme A + Diphosphate  (cytoplasm)
   Genes: Acsl6

363. Long-Chain-Fatty-Acid Coenzyme A Ligase
   ATP + CoA + Dodecanoic Acid + 2457.99 prot_A0A286YCF3 -> AMP + Lauroyl Coenzyme A + Diphosphate  (cytoplasm)
   Genes: Acsl5

364. Long-Chain-Fatty-Acid Coenzyme A Ligase
   Tridecanoic Acid + ATP + CoA + 1.50764 prot_Q9QUJ7 -> Tridecanoyl Coenzyme A + AMP + Diphosphate  (cytoplasm)
   Genes: Acsl4

365. Long-Chain-Fatty-Acid Coenzyme A Ligase
   Tridecanoic Acid + ATP + CoA + 386.645 prot_D3YZ56 -> Tridecanoyl Coenzyme A + AMP + Diphosphate  (cytoplasm)
   Genes: Acsbg1

366. Long-Chain-Fatty-Acid Coenzyme A Ligase
   Tridecanoic Acid + ATP + CoA + 14.3669 prot_D3Z4I4 -> Tridecanoyl Coenzyme A + AMP + Diphosphate  (cytoplasm)
   Genes: Acsl3

367. Long-Chain-Fatty-Acid Coenzyme A Ligase
   Tridecanoic Acid + ATP + CoA + 13.64 prot_Q2XU92 -> Tridecanoyl Coenzyme A + AMP + Diphosphate  (cytoplasm)
   Genes: Acsbg2

368. Long-Chain-Fatty-Acid Coenzyme A Ligase
   Tridecanoic Acid + ATP + CoA + 5.5421 prot_O35488 -> Tridecanoyl Coenzyme A + AMP + Diphosphate  (cytoplasm)
   Genes: Slc27a2

369. Long-Chain-Fatty-Acid Coenzyme A Ligase
   Tridecanoic Acid + ATP + CoA + 0.00151309 prot_A0A1B0GRS8 -> Tridecanoyl Coenzyme A + AMP + Diphosphate  (cytoplasm)
   Genes: Acsl1

370. Long-Chain-Fatty-Acid Coenzyme A Ligase
   Tridecanoic Acid + ATP + CoA + 9.34967 prot_B1ARG5 -> Tridecanoyl Coenzyme A + AMP + Diphosphate  (cytoplasm)
   Genes: Acsl6

371. Long-Chain-Fatty-Acid Coenzyme A Ligase
   Tridecanoic Acid + ATP + CoA + 2457.99 prot_A0A286YCF3 -> Tridecanoyl Coenzyme A + AMP + Diphosphate  (cytoplasm)
   Genes: Acsl5

372. Long-Chain-Fatty-Acid Coenzyme A Ligase
   ATP + CoA + 1.50764 prot_Q9QUJ7 + 9E-Tetradecenoic Acid (N-C14:1) -> 9E-Tetradecenoyl Coenzyme A + AMP + Diphosphate  (cytoplasm)
   Genes: Acsl4

373. Long-Chain-Fatty-Acid Coenzyme A Ligase
   ATP + CoA + 386.645 prot_D3YZ56 + 9E-Tetradecenoic Acid (N-C14:1) -> 9E-Tetradecenoyl Coenzyme A + AMP + Diphosphate  (cytoplasm)
   Genes: Acsbg1

374. Long-Chain-Fatty-Acid Coenzyme A Ligase
   ATP + CoA + 14.3669 prot_D3Z4I4 + 9E-Tetradecenoic Acid (N-C14:1) -> 9E-Tetradecenoyl Coenzyme A + AMP + Diphosphate  (cytoplasm)
   Genes: Acsl3

375. Long-Chain-Fatty-Acid Coenzyme A Ligase
   ATP + CoA + 18.044 prot_Q2XU92 + 9E-Tetradecenoic Acid (N-C14:1) -> 9E-Tetradecenoyl Coenzyme A + AMP + Diphosphate  (cytoplasm)
   Genes: Acsbg2

376. Long-Chain-Fatty-Acid Coenzyme A Ligase
   ATP + CoA + 5.5421 prot_O35488 + 9E-Tetradecenoic Acid (N-C14:1) -> 9E-Tetradecenoyl Coenzyme A + AMP + Diphosphate  (cytoplasm)
   Genes: Slc27a2

377. Long-Chain-Fatty-Acid Coenzyme A Ligase
   ATP + CoA + 0.00151309 prot_A0A1B0GRS8 + 9E-Tetradecenoic Acid (N-C14:1) -> 9E-Tetradecenoyl Coenzyme A + AMP + Diphosphate  (cytoplasm)
   Genes: Acsl1

378. Long-Chain-Fatty-Acid Coenzyme A Ligase
   ATP + CoA + 9.34967 prot_B1ARG5 + 9E-Tetradecenoic Acid (N-C14:1) -> 9E-Tetradecenoyl Coenzyme A + AMP + Diphosphate  (cytoplasm)
   Genes: Acsl6

379. Long-Chain-Fatty-Acid Coenzyme A Ligase
   ATP + CoA + 2457.99 prot_A0A286YCF3 + 9E-Tetradecenoic Acid (N-C14:1) -> 9E-Tetradecenoyl Coenzyme A + AMP + Diphosphate  (cytoplasm)
   Genes: Acsl5

380. Long-Chain-Fatty-Acid Coenzyme A Ligase
   7Z-Tetradecenoic Acid + ATP + CoA + 1.50764 prot_Q9QUJ7 -> Cis-Myrist-7-Enoyl Coenzyme A + AMP + Diphosphate  (cytoplasm)
   Genes: Acsl4

381. Long-Chain-Fatty-Acid Coenzyme A Ligase
   7Z-Tetradecenoic Acid + ATP + CoA + 386.645 prot_D3YZ56 -> Cis-Myrist-7-Enoyl Coenzyme A + AMP + Diphosphate  (cytoplasm)
   Genes: Acsbg1

382. Long-Chain-Fatty-Acid Coenzyme A Ligase
   7Z-Tetradecenoic Acid + ATP + CoA + 14.3669 prot_D3Z4I4 -> Cis-Myrist-7-Enoyl Coenzyme A + AMP + Diphosphate  (cytoplasm)
   Genes: Acsl3

383. Long-Chain-Fatty-Acid Coenzyme A Ligase
   7Z-Tetradecenoic Acid + ATP + CoA + 8.98588 prot_Q2XU92 -> Cis-Myrist-7-Enoyl Coenzyme A + AMP + Diphosphate  (cytoplasm)
   Genes: Acsbg2

384. Long-Chain-Fatty-Acid Coenzyme A Ligase
   7Z-Tetradecenoic Acid + ATP + CoA + 5.5421 prot_O35488 -> Cis-Myrist-7-Enoyl Coenzyme A + AMP + Diphosphate  (cytoplasm)
   Genes: Slc27a2

385. Long-Chain-Fatty-Acid Coenzyme A Ligase
   7Z-Tetradecenoic Acid + ATP + CoA + 0.00151309 prot_A0A1B0GRS8 -> Cis-Myrist-7-Enoyl Coenzyme A + AMP + Diphosphate  (cytoplasm)
   Genes: Acsl1

386. Long-Chain-Fatty-Acid Coenzyme A Ligase
   7Z-Tetradecenoic Acid + ATP + CoA + 9.34967 prot_B1ARG5 -> Cis-Myrist-7-Enoyl Coenzyme A + AMP + Diphosphate  (cytoplasm)
   Genes: Acsl6

387. Long-Chain-Fatty-Acid Coenzyme A Ligase
   7Z-Tetradecenoic Acid + ATP + CoA + 2457.99 prot_A0A286YCF3 -> Cis-Myrist-7-Enoyl Coenzyme A + AMP + Diphosphate  (cytoplasm)
   Genes: Acsl5

388. Long-Chain-Fatty-Acid Coenzyme A Ligase
   5Z-Tetradecenoic Acid + ATP + CoA + 1.50764 prot_Q9QUJ7 -> 5Z-Tetradecenoyl Coenzyme A + AMP + Diphosphate  (cytoplasm)
   Genes: Acsl4

389. Long-Chain-Fatty-Acid Coenzyme A Ligase
   5Z-Tetradecenoic Acid + ATP + CoA + 386.645 prot_D3YZ56 -> 5Z-Tetradecenoyl Coenzyme A + AMP + Diphosphate  (cytoplasm)
   Genes: Acsbg1

390. Long-Chain-Fatty-Acid Coenzyme A Ligase
   5Z-Tetradecenoic Acid + ATP + CoA + 14.3669 prot_D3Z4I4 -> 5Z-Tetradecenoyl Coenzyme A + AMP + Diphosphate  (cytoplasm)
   Genes: Acsl3

391. Long-Chain-Fatty-Acid Coenzyme A Ligase
   5Z-Tetradecenoic Acid + ATP + CoA + 8.90564 prot_Q2XU92 -> 5Z-Tetradecenoyl Coenzyme A + AMP + Diphosphate  (cytoplasm)
   Genes: Acsbg2

392. Long-Chain-Fatty-Acid Coenzyme A Ligase
   5Z-Tetradecenoic Acid + ATP + CoA + 5.5421 prot_O35488 -> 5Z-Tetradecenoyl Coenzyme A + AMP + Diphosphate  (cytoplasm)
   Genes: Slc27a2

393. Long-Chain-Fatty-Acid Coenzyme A Ligase
   5Z-Tetradecenoic Acid + ATP + CoA + 0.00151309 prot_A0A1B0GRS8 -> 5Z-Tetradecenoyl Coenzyme A + AMP + Diphosphate  (cytoplasm)
   Genes: Acsl1

394. Long-Chain-Fatty-Acid Coenzyme A Ligase
   5Z-Tetradecenoic Acid + ATP + CoA + 9.34967 prot_B1ARG5 -> 5Z-Tetradecenoyl Coenzyme A + AMP + Diphosphate  (cytoplasm)
   Genes: Acsl6

395. Long-Chain-Fatty-Acid Coenzyme A Ligase
   5Z-Tetradecenoic Acid + ATP + CoA + 2457.99 prot_A0A286YCF3 -> 5Z-Tetradecenoyl Coenzyme A + AMP + Diphosphate  (cytoplasm)
   Genes: Acsl5

396. Long-Chain-Fatty-Acid Coenzyme A Ligase
   7Z-Hexadecenoic Acid + ATP + CoA + 1.50764 prot_Q9QUJ7 -> 7Z-Hexadecenoyl Coenzyme A + AMP + Diphosphate  (cytoplasm)
   Genes: Acsl4

397. Long-Chain-Fatty-Acid Coenzyme A Ligase
   7Z-Hexadecenoic Acid + ATP + CoA + 386.645 prot_D3YZ56 -> 7Z-Hexadecenoyl Coenzyme A + AMP + Diphosphate  (cytoplasm)
   Genes: Acsbg1

398. Long-Chain-Fatty-Acid Coenzyme A Ligase
   7Z-Hexadecenoic Acid + ATP + CoA + 14.3669 prot_D3Z4I4 -> 7Z-Hexadecenoyl Coenzyme A + AMP + Diphosphate  (cytoplasm)
   Genes: Acsl3